One subsystem of Lactobacillus sp. HMSC066G01 (Tjmoutinho/Lactobacillus), a genome-scale metabolic model of Lactobacillus sp. HMSC066G01: 15 reactions and 18 genes.
The model file names no subsystems; reactions are grouped by the subsystem or pathway that their identifiers have in BiGG, VMH, KEGG or MetaCyc, so a group may be only a fragment of its pathway.

- ATP + L-Arabinose ⇌ ADP + H+ + beta-L-Arabinose 1-phosphate in the cytosol. ATP:L-arabinose 1-phosphotransferase (EC 2.7.1.46), encoded by 1739342_._3_._peg_._1096 or 1739342_._3_._peg_._1101.
- CDPparatose ⇌ CDPtyvelose in the cytosol. CDP-3,6-dideoxy-D-glucose 2-epimerase (EC 5.1.3.10), encoded by 1739342_._3_._peg_._2949 or 1739342_._3_._peg_._2950.
- N-Acetyl-D-glucosamine 6-phosphate ⇌ N-Acetyl-D-glucosamine1-phosphate in the cytosol. N-Acetyl-D-glucosamine 1-phosphate 1,6-phosphomutase (EC 5.4.2.3), encoded by 1739342_._3_._peg_._1262.
- UTP + N-Acetyl-D-glucosamine1-phosphate ⇌ PPi + UDP-N-acetylglucosamine in the cytosol. UTP:N-acetyl-alpha-D-glucosamine-1-phosphate uridylyltransferase (EC 2.7.7.23), encoded by (1739342_._3_._peg_._1617 and 1739342_._3_._peg_._1617) or 1739342_._3_._peg_._18.
- H2O + UDP-N-acetylglucosamine → UDP + N-Acetyl-D-mannosamine in the cytosol. UDP-N-acetyl-D-glucosamine 2-epimerase (EC 3.2.1.183, 5.1.3.14), encoded by 1739342_._3_._peg_._2949 or 1739342_._3_._peg_._2950.
- UDP-N-acetylglucosamine ⇌ UDP-N-acetyl-D-galactosamine in the cytosol. UDP-N-acetyl-D-glucosamine 4-epimerase (EC 5.1.3.2, 5.1.3.7), encoded by 1739342_._3_._peg_._2910 or 1739342_._3_._peg_._38.
- UDP-N-acetylglucosamine ⇌ UDP-N-acetyl-D-mannosamine in the cytosol. UDP-N-acetyl-D-glucosamine 2-epimerase (EC 5.1.3.14), encoded by 1739342_._3_._peg_._2949 or 1739342_._3_._peg_._2950.
- UDP-N-acetylglucosamine + Phosphoenolpyruvate ⇌ Phosphate + UDP-N-acetylglucosamine enolpyruvate in the cytosol. Phosphoenolpyruvate:UDP-N-acetyl-D-glucosamine 1-carboxyvinyl-transferase (EC 2.5.1.7), encoded by 1739342_._3_._peg_._911.
- NADP + UDP-MurNAc ⇌ NADPH + H+ + UDP-N-acetylglucosamine enolpyruvate in the cytosol. UDP-N-acetylmuramate:NADP+ oxidoreductase (EC 1.1.1.158, 1.3.1.98), encoded by 1739342_._3_._peg_._2757.
- H2O + N-Acetyl-D-glucosamine 6-phosphate ⇌ Acetate + D-Glucosamine phosphate in the cytosol. N-Acetyl-D-glucosamine-6-phosphate amidohydrolase (EC 3.5.1.25), encoded by 1739342_._3_._peg_._1250 or 1739342_._3_._peg_._1961.
- H2O + D-Glucosamine phosphate → NH3 + D-fructose-6-phosphate in the cytosol. D-glucosamine-6-phosphate aminohydrolase (ketol isomerizing) (EC 3.5.99.6), encoded by 1739342_._3_._peg_._1810.
- D-Glucosamine1-phosphate ⇌ D-Glucosamine phosphate in the cytosol. D-Glucosamine 1-phosphate 1,6-phosphomutase (EC 5.4.2.10), encoded by 1739342_._3_._peg_._2707 or 1739342_._3_._peg_._2773.
- UDP-glucose ⇌ H2O + UDP-4-oxo-6-deoxy-D-glucose in the cytosol. UDP-glucose 4,6-hydro-lyase (UDP-4-dehydro-6-deoxy-D-glucose-forming) (EC 4.2.1.76), encoded by 1739342_._3_._peg_._343.
- Acetyl-CoA + D-Glucosamine1-phosphate → CoA + H+ + N-Acetyl-D-glucosamine1-phosphate in the cytosol. Acetyl-CoA:D-glucosamine-1-phosphate N-acetyltransferase (EC 2.3.1.157), encoded by 1739342_._3_._peg_._1617 and 1739342_._3_._peg_._1617.
- ATP + D-Galacturonate ⇌ ADP + H+ + D-Galacturonate 1-phosphate in the cytosol. ATP:D-galacturonate 1-phosphotransferase (EC 2.7.1.44), encoded by 1739342_._3_._peg_._1375.

Subsystem: Amino sugar and nucleotide sugar metabolism